A KEGG organism pathway
Organism: Peribacillus sp. S4 (Prokaryotes > Bacteria > Bacilli > Peribacillus)
Genes are placed on KEGG's reference pathway by orthology. The organism may not use every step.
Only part of this genome's gene assignments is listed here.

Reactions:
L-Tyrosine <=> 3-(4-Hydroxyphenyl)pyruvate. L-Tyrosine + 2-Oxoglutarate <=> 3-(4-Hydroxyphenyl)pyruvate + L-Glutamate (R00734, EC 2.6.1.9). Catalysed by histidinol-phosphate aminotransferase: hisC (ACJ9PY_05505), hisC (ACJ9PY_16530).
L-Tyrosine => 3-(4-Hydroxyphenyl)pyruvate. L-Tyrosine + H2O + Oxygen <=> 3-(4-Hydroxyphenyl)pyruvate + Ammonia + Hydrogen peroxide (R00729, EC 1.4.3.2). Catalysed by L-amino-acid oxidase: ACJ9PY_11530.
2-Hydroxy-5-carboxymethylmuconate semialdehyde <=> 5-Carboxymethyl-2-hydroxymuconate. 2-Hydroxy-5-carboxymethylmuconate semialdehyde + NAD+ + H2O <=> 5-Carboxymethyl-2-hydroxymuconate + NADH + H+ (R04418, EC 1.2.1.60). Catalysed by 5-carboxymethyl-2-hydroxymuconic-semialdehyde dehydrogenase: hpaE (ACJ9PY_16385).
4-Hydroxyphenylacetate => 3,4-Dihydroxyphenylacetate. 4-Hydroxyphenylacetate + Oxygen + NADH + H+ <=> 3,4-Dihydroxyphenylacetate + NAD+ + H2O (R02698, EC 1.14.14.9). Catalysed by 4-hydroxyphenylacetate 3-monooxygenase: hpaB (ACJ9PY_16360).
3-Hydroxyphenylacetate => 3,4-Dihydroxyphenylacetate. 3-Hydroxyphenylacetate + Oxygen + NADH + H+ <=> 3,4-Dihydroxyphenylacetate + NAD+ + H2O (R03299, EC 1.14.14.9). Catalysed by 4-hydroxyphenylacetate 3-monooxygenase: hpaB.
3,4-Dihydroxyphenylethyleneglycol <=> 3,4-Dihydroxymandelaldehyde. 3,4-Dihydroxyphenylethyleneglycol + NAD+ <=> 3,4-Dihydroxymandelaldehyde + NADH + H+ (R04880, EC 1.1.1.1). Catalysed by S-(hydroxymethyl)glutathione dehydrogenase / alcohol dehydrogenase: ACJ9PY_04090; alcohol dehydrogenase, propanol-preferring: adhP (ACJ9PY_02470).

The pathway described above: Tyrosine metabolism - Peribacillus sp. S4
KEGG pathway pers00350
Class: Metabolism > Amino acid metabolism
